nanno_CCMP537_ori (svooss/iSO1949_N_oceanica-GEM): Methionine Metabolism
Organism: an organism or community that the file does not name
7 reactions and 3 genes.

1. O succinylhomoserine lyase  elimination   reversible (SHSL4r), EC 2.5.1.48, 4.2.99.9, 4.3.1
   H+ + Ammonium + Succinate + 2-Oxobutanoate -> H2O + O-Succinyl-L-homoserine  (cytoplasm) Closed in the default model.

2. O-succinylhomoserine lyase (H2S) (SHSL2r), EC 2.5.1.-, 2.5.1.48
   L-Homocysteine + Succinate <-> O-Succinyl-L-homoserine + Hydrogen sulfide  (cytoplasm)

3. Homoserine O trans acetylase (HSERTA), EC 2.3.1.31
   O-Acetyl-L-homoserine + CoA <-> Acetyl-CoA + L-Homoserine  (cytoplasm)
   Genes: evm.model.NODE_4270_length_76551_cov_25.915586.3

4. Homocysteine S-methyltransferase (HCYSMT), EC 2.1.1, 2.1.1.10
   S-Adenosyl-L-homocysteine + H+ + L-Methionine -> S-Adenosyl-L-methionine + L-Homocysteine  (cytoplasm)
   Genes: NSV4U004074.m.20948

5. O acetylhomoserine  thiol  lyase (AHSERL2), EC 2.5.1.49
   Acetate + L-Homocysteine -> O-Acetyl-L-homoserine + Hydrogen sulfide  (cytoplasm)

6. Adenosylhomocysteinase (AHCi), EC 3.3.1.1
   Adenosine + L-Homocysteine -> S-Adenosyl-L-homocysteine + H2O  (cytoplasm)

7. Diphthine synthase (DIPS), EC 2.1.1.98
   S-Adenosyl-L-homocysteine + H+ + 2 3 Carboxy 3 methylammonio propyl L histidine -> S-Adenosyl-L-methionine + 2 3 Carboxy 3 aminopropyl L histidine  (cytoplasm)
   Genes: NSV4U007317.m.25470

Genes: evm.model.NODE_4270_length_76551_cov_25.915586.3, NSV4U004074.m.20948, NSV4U007317.m.25470